Alanine and aspartate metabolism in Escherichia coli 2362 75
Subsystem of AGORA2 Escherichia coli 2362 75, a genome-scale metabolic model of Escherichia coli 2362 75, version 2.01. It holds 12 reactions and 19 genes.

1. Alanine Racemase, EC 5.1.1.1
   L-alanine <=> D-alanine  (cytosol)
   Genes: 670897.3.1347.peg or 670897.3.2113.peg

2. D-alanine--D-alanine ligase (EC 6.3.2.4)
   2 D-alanine + ATP => ADP + D-Alanyl-D-alanine + H+ + phosphate  (cytosol)

3. D-Amino acid dehydrogenase, EC 1.4.99.1
   D-alanine + FAD + H2O => FADH2 + Ammonium + Pyruvate  (cytosol)
   Genes: EC236275_RS13925 or WP_001266920.1

4. N-Acetyl-L-Aspartate Amidohydrolase, EC 3.5.1.15
   N-acetyl-L-aspartate(2-) + H2O => Acetate + L-aspartate  (cytosol)
   Genes: EC236275_RS11450

5. Argininosuccinate Synthase, EC 6.3.4.5
   L-aspartate + ATP + L-citrulline => AMP + N(omega)-(L-Arginino)succinate + H+ + Diphosphate  (cytosol)
   Genes: 670897.3.4152_23.peg

6. Argininosuccinate Lyase, EC 4.3.2.1
   N(omega)-(L-Arginino)succinate <=> L-arginine + Fumarate  (cytosol)
   Genes: 670897.3.1093_26.peg or 670897.3.2072_25.peg

7. Asparagine Synthase (Glutamine-Hydrolysing), EC 6.3.5.4
   L-aspartate + ATP + L-glutamine + H2O => AMP + L-asparagine + L-glutamate + H+ + Diphosphate  (cytosol)
   Genes: 670897.3.823_11.peg

8. L Aspartate ammonia ligase ADP forming
   L-aspartate + ATP + Ammonium <=> ADP + L-asparagine + H+ + phosphate  (cytosol)
   Genes: EC236275_RS03690

9. L-Asparagine Amidohydrolase / Cyanoamino Acid Metabolism / Nitrogen Metabolism Ec:3.5.1.1 Ec:3.5.1.38
   L-asparagine + H2O => L-aspartate + Ammonium  (cytosol)
   Genes: 670897.3.2650_16.peg or 670897.3.505_15.peg

10. asparagine synthetase, EC 6.3.1.1
   L-aspartate + ATP + Ammonium => AMP + L-asparagine + H+ + Diphosphate  (cytosol)
   Genes: 670897.3.3518.peg

11. L-aspartase, EC 4.3.1.1
   L-aspartate => Fumarate + Ammonium  (cytosol)
   Genes: WP_000069437.1 or EC236275_RS16620

12. Aspartate Transaminase, EC 2.6.1.1
   2-Oxoglutarate + L-aspartate <=> L-glutamate + Oxaloacetate  (cytosol)
   Genes: 670897.3.1288.peg or 670897.3.1289.peg or 670897.3.1290.peg or 670897.3.4658.peg

Genes: 670897.3.1347.peg, 670897.3.2113.peg, 670897.3.1093_26.peg, 670897.3.2072_25.peg, 670897.3.4152_23.peg, 670897.3.823_11.peg, 670897.3.3518.peg, EC236275_RS03690, WP_000069437.1, EC236275_RS16620, 670897.3.1288.peg, 670897.3.1289.peg, 670897.3.1290.peg, 670897.3.4658.peg, EC236275_RS13925, WP_001266920.1, EC236275_RS11450, 670897.3.2650_16.peg, 670897.3.505_15.peg